Triacylglycerol Degradation TG(16:0/18:3(6Z,9Z,12Z)/20:0) (SMP0012535, PW013398)

Organism: Arabidopsis thaliana
Category: Metabolite Pathway / Metabolic

Description:
In higher plants, the primary seed storage reserve is triacylglycerol rather than carbohydrates. Thus, triacylglycerol degradation is an important pathway from which plants obtain energy for growth. First, triacylglycerol lipase, an enzyme localized to the oil body (storage vacuole) membrane, catalyzes the conversion of a triglyceride into a 1,2-diglyceride. Second, the predicted enzyme diglyceride lipase (coloured orange in the image) is theorized to catalyze the conversion of a 1,2-diglyceride iinto a 2-acylglycerol. Third, a 2-acylglycerol is spontaneously converted into a 1-monoglyceride. Fourth, acylhydrolase catalyzes the conversion of a 1-monoglyceride into glycerol. Fifth, glycerol kinase catalyzes the conversion of glycerol into glycerol 3-phosphate. Sixth, glycerol-3-phosphate dehydrogenase (coloured dark green in the image), localized to the mitochondrial inner membrane, catalyzes the conversion of glycerol 3-phosphate into glycerone phosphate.

Proteins:
glycerol kinase (NHO1, Q9M8L4); acylhydrolase (DSEL, O49523); glycerol 3-phosphate transporter (?, Z0Z000); glycerol-3-phosphate dehydrogenase (SDP6, Q9SS48); diglyceride lipase (?, Z0Z000); triacylglycerol lipase (SDP1, Q9LZA6)

Metabolites:
Adenosine diphosphate; Adenosine triphosphate; Arachidic acid; DG(16:0/18:3(6Z,9Z,12Z)/0:0); Gamma-Linolenic acid; Glycerol; Glycerol 3-phosphate; Glycerone phosphate; Hydrogen Ion; MG(0:0/18:3(6Z,9Z,12Z)/0:0); MG(18:3(6Z,9Z,12Z)/0:0/0:0); Palmitic acid; TG(16:0/18:3(6Z,9Z,12Z)/20:0); Water; an electron-transfer quinone; electron-transfer quinol

Steps:
1. Water + TG(16:0/18:3(6Z,9Z,12Z)/20:0) => Arachidic acid + Hydrogen Ion + DG(16:0/18:3(6Z,9Z,12Z)/0:0); catalysed by triacylglycerol lipase (SDP1); EC 3.1.1.3
2. Water + DG(16:0/18:3(6Z,9Z,12Z)/0:0) => MG(0:0/18:3(6Z,9Z,12Z)/0:0) + Palmitic acid + Hydrogen Ion; catalysed by diglyceride lipase (?); EC 3.1.1.34/3.1.1.79
3. MG(0:0/18:3(6Z,9Z,12Z)/0:0) => MG(18:3(6Z,9Z,12Z)/0:0/0:0); spontaneous
4. Water + MG(18:3(6Z,9Z,12Z)/0:0/0:0) => Glycerol + Gamma-Linolenic acid + Hydrogen Ion; catalysed by acylhydrolase (DSEL); EC 3.1.1.23
5. Glycerol + Adenosine triphosphate <=> Adenosine diphosphate + Hydrogen Ion + Glycerol 3-phosphate; catalysed by glycerol kinase (NHO1); EC 2.7.1.30
6. Transport: Glycerol 3-phosphate [Cytosol] => Glycerol 3-phosphate [Mitochondrial Inner Membrane]; transporter: glycerol 3-phosphate transporter (?)
7. Glycerol 3-phosphate + an electron-transfer quinone => Glycerone phosphate + electron-transfer quinol; catalysed by glycerol-3-phosphate dehydrogenase (SDP6); EC 1.1.5.3

Linked pathways:
diacylglycerol and triacylglycerol biosynthesis via TG(16:0/18:3(6Z,9Z,12Z)/20:0)

References:
PMID 22303259, PMID 21477884, PMID 14756771, PMID 12586344, PMID 11130712, PMID 27862469, PMID 11130713